bin3.mdl (vicru93/Community-scale-metabolic-modelling-in-AD): Pantothenate and CoA biosynthesis
Organism: an organism or community that the file does not name
12 reactions and 12 genes.
The model file names no subsystems; reactions are grouped by the subsystem or pathway that their identifiers have in BiGG, VMH, KEGG or MetaCyc, so a group may be only a fragment of its pathway.

reaction | equation | compartment | EC | gene rule | PMID
ATP:pantothenate 4'-phosphotransferase | ATP + PAN → ADP + H+ + 4-phosphopantothenate | cytosol | 2.7.1.33 | Clostridiales_bacterium.CDS.419 and Clostridiales_bacterium.CDS.419_mRNA | -
(R)-4'-Phosphopantothenate:L-cysteine ligase | CTP + L-Cysteine + 4-phosphopantothenate → PPi + CMP + 2 H+ + (R)-4'-Phosphopantothenoyl-L-cysteine | cytosol | 6.3.2.5 | Clostridiales_bacterium.CDS.1662 | -
N-[(R)-4'-Phosphopantothenoyl]-L-cysteine carboxy-lyase | H+ + (R)-4'-Phosphopantothenoyl-L-cysteine → CO2 + Phosphopantetheine | cytosol | 4.1.1.36 | Clostridiales_bacterium.CDS.1662 | -
ATP:pantetheine-4'-phosphate adenylyltransferase | ATP + Phosphopantetheine → PPi + Dephospho-CoA | cytosol | 2.7.7.3 | Clostridiales_bacterium.CDS.211 and Clostridiales_bacterium.CDS.211_mRNA | -
ATP:dephospho-CoA 3'-phosphotransferase | ATP + Dephospho-CoA → ADP + CoA + H+ | cytosol | 2.7.1.24 | Clostridiales_bacterium.CDS.380 and Clostridiales_bacterium.CDS.380_mRNA | -
(R)-4'-Phosphopantothenate:L-cysteine ligase | ATP + L-Cysteine + 4-phosphopantothenate → PPi + AMP + 2 H+ + (R)-4'-Phosphopantothenoyl-L-cysteine | cytosol | 6.3.2.5, 6.3.2.51 | Clostridiales_bacterium.CDS.1662 | -
ATP:pantothenate 4'-phosphotransferase | ATP + N-Pantothenoylcysteine → ADP + H+ + (R)-4'-Phosphopantothenoyl-L-cysteine | cytosol | 2.7.1.33 | Clostridiales_bacterium.CDS.419 and Clostridiales_bacterium.CDS.419_mRNA | -
ATP:pantothenate 4'-phosphotransferase | ATP + Pantetheine → ADP + H+ + Phosphopantetheine | cytosol | 2.7.1.33, 2.7.1.34 | Clostridiales_bacterium.CDS.419 and Clostridiales_bacterium.CDS.419_mRNA | -
pyruvate:pyruvate acetaldehydetransferase (decarboxylating) | 2 Pyruvate + H+ → CO2 + ALCTT | cytosol | 2.2.1.6 | - | -
2,3-Dihydroxy-3-methylbutanoate:NADP+ oxidoreductase (isomerizing) | NADPH + H+ + ALCTT ⇌ NADP + 2,3-Dihydroxy-isovalerate | cytosol | 1.1.1.86 | Clostridiales_bacterium.CDS.73 | -
2,3-Dihydroxy-3-methylbutanoate hydro-lyase | 2,3-Dihydroxy-isovalerate → H2O + 3-Methyl-2-oxobutanoate | cytosol | 4.2.1.9 | Clostridiales_bacterium.CDS.871_mRNA and Clostridiales_bacterium.CDS.871 and Clostridiales_bacterium.CDS.76_mRNA and Clostridiales_bacterium.CDS.76 | -
CoA:apo-[acyl-carrier-protein] pantetheinephosphotransferase | CoA + apo-ACP → Adenosine 3-5-bisphosphate + ACP | cytosol | 2.7.8.-, 2.7.8.7 | - | -

Genes: Clostridiales_bacterium.CDS.1662, Clostridiales_bacterium.CDS.871_mRNA, Clostridiales_bacterium.CDS.871, Clostridiales_bacterium.CDS.76_mRNA, Clostridiales_bacterium.CDS.76, Clostridiales_bacterium.CDS.380, Clostridiales_bacterium.CDS.380_mRNA, Clostridiales_bacterium.CDS.211, Clostridiales_bacterium.CDS.211_mRNA, Clostridiales_bacterium.CDS.419, Clostridiales_bacterium.CDS.419_mRNA, Clostridiales_bacterium.CDS.73